Glycerophospholipid metabolism in Gardnerella vaginalis
Subsystem of 2702.505 (emmamglass/bacterialvaginosis_interactions), a genome-scale metabolic model of Gardnerella vaginalis. It holds 8 reactions and 6 genes.
The model file names no subsystems; reactions are grouped by the subsystem or pathway that their identifiers have in BiGG, VMH, KEGG or MetaCyc, so a group may be only a fragment of its pathway.
The model names genes by KEGG entries, such as gvg:HMPREF0421_20312. These are probably homologs, not this organism's own genes.

- NAD + Glycerol-3-phosphate <=> Glycerone-phosphate + NADH + H+ in the cytosol. 1.1.1.8-RXN (EC 1.1.1.94), encoded by gvg:HMPREF0421_20312.
- NADP + Glycerol-3-phosphate <=> NADPH + H+ + Glycerone-phosphate in the cytosol. Glycerol-3-Phosphate Dehydrogenase (Nad(P)+)-(Nadp) (EC 1.1.1.94), encoded by gvg:HMPREF0421_20312.
- CTP + 1,2-diacyl-sn-glycerol 3-phosphate <=> PPi + CDP-diacylglycerol in the cytosol. CTP:phosphatidate cytidyltransferase (EC 2.7.7.41), encoded by gvg:HMPREF0421_20811.
- CDP-diacylglycerol + Glycerol-3-phosphate <=> CMP + Phosphatidylglycerophosphate + H+ in the cytosol. CDPdiacylglycerol:sn-glycerol-3-phosphate 3-phosphatidyltransferase (EC 2.7.8.5), encoded by gvh:HMPREF9231_0710 or gvg:HMPREF0421_20870.
- CDP-diacylglycerol + Phosphatidylglycerol <=> Cardiolipin + CMP + H+ in the cytosol. Cdp-Diacylglycerol:Phosphatidylglycerol 3-Phosphatidyltransferase (EC 2.7.8.-), encoded by gvg:HMPREF0421_20814.
- ps_BS + H+ <=> Phosphatidylethanolamine + CO2 in the cytosol. Phsophatidyl-L-serine carboxy-lyase (EC 4.1.1.65), encoded by tts:Ththe16_1193.
- CTP + Glycerol-3-phosphate <=> PPi + CDPglycerol in the cytosol. CTP:sn-glycerol-3-phosphate cytidylyltransferase (EC 2.7.7.39), no gene assigned.
- 2,3-Bis-O-(geranylgeranyl)glycerol 1-phosphate + 8 NADPH + 8 H+ => (2S)-2,3-bis{[(3R,7R,11R)-3,7,11,15-tetramethylhexadecyl]oxy}propyl phosphate + 8 NADP in the cytosol. 2,3-bis-(O-phytany)l-sn-glycerol 1-phosphate:NADP+ oxidoreductase, no gene assigned.

Genes: gvg:HMPREF0421_20312, gvh:HMPREF9231_0710, gvg:HMPREF0421_20870, gvg:HMPREF0421_20811, tts:Ththe16_1193, gvg:HMPREF0421_20814